# Metabolic pathways - Nonlabens dokdonensis (part 5 of 6)
KEGG pathway ndo01100
Organism: Nonlabens dokdonensis (Prokaryotes > Bacteria > Bacteroidota > Nonlabens)
The steps and any description are KEGG's general ones. This genome's genes are matched to them by orthology.

[Further reactions]
- Acetoacetyl-CoA <=> (S)-3-Hydroxybutanoyl-CoA. (S)-3-Hydroxybutanoyl-CoA + NADP+ <=> Acetoacetyl-CoA + NADPH + H+ (R01976, EC 1.1.1.157). Catalysed by 3-hydroxybutyryl-CoA dehydrogenase: DDD_2182, DDD_2587.
- Propanoyl-CoA <=> Propanoyl phosphate. Propanoyl-CoA + Orthophosphate <=> Propanoyl phosphate + CoA (R00921, EC 2.3.1.8). Catalysed by phosphate acetyltransferase: DDD_0136.
- Propanoyl-CoA <=> 2-Methylacetoacetyl-CoA. Propanoyl-CoA + Acetyl-CoA <=> CoA + 2-Methylacetoacetyl-CoA (R00927, EC 2.3.1.16). Catalysed by acetyl-CoA acyltransferase: fadA.
- 2,5-Dichloro-4-oxohex-2-enedioate <=> 2,5-Dichloro-carboxymethylenebut-2-en-4-olide. 2,5-Dichloro-carboxymethylenebut-2-en-4-olide + H2O <=> 2,5-Dichloro-4-oxohex-2-enedioate (R06835, EC 3.1.1.45). Catalysed by carboxymethylenebutenolidase: DDD_3336.
- L-Glutamate <=> L-Glutamine. L-Glutamine + H2O <=> L-Glutamate + Ammonia (R00256, EC 6.3.5.5). Catalysed by carbamoyl-phosphate synthase large subunit: carB; carbamoyl-phosphate synthase small subunit: carA.
- 2-Oxoglutaramate <=> 2-Oxoglutarate. 2-Oxoglutaramate + H2O <=> 2-Oxoglutarate + Ammonia (R00269, EC 3.5.1.3). Catalysed by omega-amidase: DDD_1511.
- L-Glutamate <=> D-Glutamate (R00260, EC 5.1.1.3). Catalysed by glutamate racemase: murI (DDD_1262).
- L-Glutamate <=> (S)-1-Pyrroline-5-carboxylate. (S)-1-Pyrroline-5-carboxylate + NAD+ + 2 H2O <=> L-Glutamate + NADH + H+ (R00707, EC 1.2.1.88). Catalysed by 1-pyrroline-5-carboxylate dehydrogenase: DDD_1862.
- 2-Oxoglutarate <=> L-Glutamate. L-Glutamate + NAD+ + H2O <=> 2-Oxoglutarate + Ammonia + NADH + H+ (R00243, EC 1.4.1.2). Catalysed by glutamate dehydrogenase: gdhA1 (DDD_0754).
- (4R)-4-Hydroxy-2-oxoglutarate <=> L-erythro-4-Hydroxyglutamate. L-erythro-4-Hydroxyglutamate + 2-Oxoglutarate <=> (4R)-4-Hydroxy-2-oxoglutarate + L-Glutamate (R05052, EC 2.6.1.1). Catalysed by aspartate aminotransferase: aspB, aatA.
- L-erythro-4-Hydroxyglutamate <=> L-1-Pyrroline-3-hydroxy-5-carboxylate. L-1-Pyrroline-3-hydroxy-5-carboxylate + NAD+ + 2 H2O <=> L-erythro-4-Hydroxyglutamate + NADH + H+ (R04444, EC 1.2.1.88). Catalysed by 1-pyrroline-5-carboxylate dehydrogenase: DDD_1862.
- L-erythro-4-Hydroxyglutamate <=> L-1-Pyrroline-3-hydroxy-5-carboxylate. L-1-Pyrroline-3-hydroxy-5-carboxylate + NADP+ + 2 H2O <=> L-erythro-4-Hydroxyglutamate + NADPH + H+ (R04445, EC 1.2.1.88). Catalysed by 1-pyrroline-5-carboxylate dehydrogenase: DDD_1862.
- L-erythro-4-Hydroxyglutamate <=> L-4-Hydroxyglutamate semialdehyde. L-erythro-4-Hydroxyglutamate + NADH + H+ <=> L-4-Hydroxyglutamate semialdehyde + NAD+ + H2O (R05051, EC 1.2.1.88). Catalysed by 1-pyrroline-5-carboxylate dehydrogenase: DDD_1862.
- Glycine <=> L-2-Amino-3-oxobutanoic acid. Acetyl-CoA + Glycine <=> CoA + L-2-Amino-3-oxobutanoic acid (R00371, EC 2.3.1.29). Catalysed by glycine C-acetyltransferase: kbl (DDD_1100), DDD_3496.
- Glycine <=> L-Threonine. L-Threonine <=> Glycine + Acetaldehyde (R00751, EC 4.1.2.48). Catalysed by threonine aldolase: DDD_3004.
- alpha-Aminopropiononitrile <=> Alanine. alpha-Aminopropiononitrile + 2 H2O <=> Alanine + Ammonia (R03542, EC 3.5.5.1). Catalysed by nitrilase: DDD_1992.
- gamma-Amino-gamma-cyanobutanoate <=> Glutamate. gamma-Amino-gamma-cyanobutanoate + 2 H2O <=> Glutamate + Ammonia (R01887, EC 3.5.5.1). Catalysed by nitrilase: DDD_1992.
- Acetate <=> Acetyl adenylate. ATP + Acetate <=> Diphosphate + Acetyl adenylate (R00316, EC 6.2.1.1). Catalysed by acetyl-CoA synthetase: acsA.
- Acetyl adenylate <=> Acetyl-CoA. Acetyl adenylate + CoA <=> AMP + Acetyl-CoA (R00236, EC 6.2.1.1). Catalysed by acetyl-CoA synthetase: acsA.
- Acetaldehyde <=> Acetate. Acetaldehyde + NAD+ + H2O <=> Acetate + NADH + H+ (R00710, EC 1.2.1.3). Catalysed by aldehyde dehydrogenase (NAD+): DDD_2916.
- Acetaldehyde <=> Acetate. Acetaldehyde + NADP+ + H2O <=> Acetate + NADPH + H+ (R00711, EC 1.2.1.-). Catalysed by aldehyde dehydrogenase: DDD_3172.
- alpha-D-Ribose 1,2-cyclic phosphate 5-phosphate <=> D-Ribose 1,5-bisphosphate. alpha-D-Ribose 1,2-cyclic phosphate 5-phosphate + H2O <=> D-Ribose 1,5-bisphosphate (R10205, EC 3.1.4.55). Catalysed by phosphoribosyl 1,2-cyclic phosphate phosphodiesterase: DDD_3041.
- Pyruvate <=> Acetyl-CoA. Pyruvate + CoA + NAD+ <=> Acetyl-CoA + CO2 + NADH + H+ (R00209, EC 1.2.1.104). Catalysed by pyruvate dehydrogenase E1 component subunit alpha: pdhA (DDD_2015); pyruvate dehydrogenase E1 component subunit beta: pdhB (DDD_1031); dihydrolipoyl dehydrogenase: lpdA2, lpd; pyruvate dehydrogenase E2 component (dihydrolipoyllysine-residue acetyltransferase): DDD_2016.
- Pyruvate <=> L-Cysteine. L-Cysteine + H2O <=> Hydrogen sulfide + Pyruvate + Ammonia (R00782, EC 4.4.1.13). Catalysed by cysteine-S-conjugate beta-lyase: DDD_0134, metC.
- L-Cystine <=> Thiocysteine. L-Cystine + H2O <=> Pyruvate + Ammonia + Thiocysteine (R02408, EC 4.4.1.13). Catalysed by cysteine-S-conjugate beta-lyase: DDD_0134, metC.
- L-Cysteate <=> 3-Sulfopyruvate. L-Cysteate + 2-Oxoglutarate <=> 3-Sulfopyruvate + L-Glutamate (R02433, EC 2.6.1.1). Catalysed by aspartate aminotransferase: aspB, aatA.
- D-Alanine <=> D-Alanyl-D-alanine. ATP + 2 D-Alanine <=> ADP + Orthophosphate + D-Alanyl-D-alanine (R01150, EC 6.3.2.4). Catalysed by D-alanine-D-alanine ligase: ddl (DDD_0561).
- 3-Sulfinylpyruvate <=> 3-Sulfino-L-alanine. 3-Sulfino-L-alanine + 2-Oxoglutarate <=> 3-Sulfinylpyruvate + L-Glutamate (R02619, EC 2.6.1.1). Catalysed by aspartate aminotransferase: aspB, aatA.
- L-Cysteine + [Enzyme]-cysteine <=> [Enzyme]-S-sulfanylcysteine. [Enzyme]-cysteine + L-Cysteine <=> [Enzyme]-S-sulfanylcysteine + L-Alanine (R07460, EC 2.8.1.7). Catalysed by cysteine desulfurase: iscS (DDD_0361).
- Mercaptopyruvate <=> L-Cysteine. L-Cysteine + 2-Oxoglutarate <=> Mercaptopyruvate + Glutamate (R00896, EC 2.6.1.1). Catalysed by aspartate aminotransferase: aspB, aatA.
- Phosphoenolpyruvate <=> Pyruvate. Nucleoside triphosphate + Pyruvate <=> NDP + Phosphoenolpyruvate (R02320, EC 2.7.1.40). Catalysed by pyruvate kinase: pyk.
- 2-Oxoglutarate <=> Succinyl-CoA. 2-Oxoglutarate + CoA + NAD+ <=> Succinyl-CoA + CO2 + NADH + H+ (R08549, EC 1.2.1.105). Catalysed by 2-oxoglutarate dehydrogenase E1 component: kgd; dihydrolipoyl dehydrogenase: lpdA2, lpd; 2-oxoglutarate dehydrogenase E2 component (dihydrolipoamide succinyltransferase): bfmBB, sucB, pdhC.
- 2-Hydroxy-2,4-pentadienoate <=> 2-Hydroxy-6-oxonona-2,4-diene-1,9-dioate. 2-Hydroxy-2,4-pentadienoate + Succinate <=> 2-Hydroxy-6-oxonona-2,4-diene-1,9-dioate + H2O (R02603, EC 3.7.1.14). Catalysed by 2-hydroxy-6-oxonona-2,4-dienedioate hydrolase: DDD_0808.
- (S)-Methylmalonate semialdehyde <=> Methylmalonate. (S)-Methylmalonate semialdehyde + NAD+ + H2O <=> Methylmalonate + NADH + H+ (R03869, EC 1.2.1.3). Catalysed by aldehyde dehydrogenase (NAD+): DDD_2916.
- Phenylpyruvate <=> 2-Hydroxyphenylacetate. Phenylpyruvate + Oxygen <=> 2-Hydroxyphenylacetate + CO2 (R01372, EC 1.13.11.27). Catalysed by 4-hydroxyphenylpyruvate dioxygenase: DDD_0906.
- 2-Phenylacetamide <=> Phenylacetic acid. 2-Phenylacetamide + H2O <=> Phenylacetic acid + Ammonia (R02540, EC 3.5.1.4). Catalysed by amidase: gatA (DDD_2253).
- L-Phenylalanine <=> 2-Phenylacetamide. L-Phenylalanine + Oxygen <=> 2-Phenylacetamide + CO2 (R00698, EC 1.11.1.21). Catalysed by catalase-peroxidase: cpeB (DDD_3032).
- L-Phenylalanine <=> L-Tyrosine. Tetrahydrobiopterin + L-Phenylalanine + Oxygen <=> Dihydrobiopterin + L-Tyrosine + H2O (R01795, EC 1.14.16.1). Catalysed by phenylalanine-4-hydroxylase: phhA (DDD_0620).
- Mandelonitrile <=> Prunasin. Prunasin + H2O <=> Mandelonitrile + D-Glucose (R02558, EC 3.2.1.21). Catalysed by beta-glucosidase: DDD_2367.
- Prunasin <=> Amygdalin. Prunasin + D-Glucose <=> Amygdalin + H2O (R02985, EC 3.2.1.21). Catalysed by beta-glucosidase: DDD_2367.
- Quercetin <=> Isoquercitrin. Isoquercitrin + H2O <=> Quercetin + beta-D-Glucose (R13065, EC 3.2.1.21). Catalysed by beta-glucosidase: DDD_2367.
- 4-Coumaryl alcohol <=> p-Hydroxyphenyl lignin (R04007, EC 1.11.1.21). Catalysed by catalase-peroxidase: cpeB.
- Coniferyl alcohol <=> Guaiacyl lignin (R02596, EC 1.11.1.21). Catalysed by catalase-peroxidase: cpeB.
- Sinapyl alcohol <=> Syringyl lignin (R03919, EC 1.11.1.21). Catalysed by catalase-peroxidase: cpeB.
- Itaconate <=> Itaconyl-CoA. ATP + Itaconate + CoA <=> ADP + Orthophosphate + Itaconyl-CoA (R02404, EC 6.2.1.5). Catalysed by succinyl-CoA synthetase alpha subunit: sucD; succinyl-CoA synthetase beta subunit: sucC.
- 2-Aminomuconate <=> gamma-Oxalocrotonate. 2-Aminomuconate + H2O <=> gamma-Oxalocrotonate + Ammonia (R03887, EC 3.5.99.5). Catalysed by 2-aminomuconate deaminase: DDD_1880.
- GTP <=> Guanosine 3'-diphosphate 5'-triphosphate. ATP + GTP <=> AMP + Guanosine 3'-diphosphate 5'-triphosphate (R00429, EC 2.7.6.5). Catalysed by GTP diphosphokinase / guanosine-3',5'-bis(diphosphate) 3'-diphosphatase: relA (DDD_3403).
- Guanosine 3'-diphosphate 5'-triphosphate <=> Guanosine 3',5'-bis(diphosphate). Guanosine 3'-diphosphate 5'-triphosphate + H2O <=> Guanosine 3',5'-bis(diphosphate) + Orthophosphate (R03409, EC 3.6.1.11, 3.6.1.40). Catalysed by exopolyphosphatase / guanosine-5'-triphosphate,3'-diphosphate pyrophosphatase: DDD_2609.
- Guanosine 3',5'-bis(diphosphate) <=> GDP. Guanosine 3',5'-bis(diphosphate) + H2O <=> GDP + Diphosphate (R00336, EC 3.1.7.2). Catalysed by GTP diphosphokinase / guanosine-3',5'-bis(diphosphate) 3'-diphosphatase: relA.
- GDP <=> GTP. GTP + Pyruvate <=> GDP + Phosphoenolpyruvate (R00430, EC 2.7.1.40). Catalysed by pyruvate kinase: pyk.
- GTP <=> 3',5'-Cyclic GMP. GTP <=> 3',5'-Cyclic GMP + Diphosphate (R00434, EC 4.6.1.1). Catalysed by adenylate cyclase: DDD_1280.
- Xanthosine 5'-phosphate <=> Xanthosine. Xanthosine 5'-phosphate + H2O <=> Xanthosine + Orthophosphate (R02719, EC 3.1.3.5). Catalysed by 5'-nucleotidase: DDD_3603; 5'/3'-nucleotidase: surE.
- Xanthosine <=> Xanthine. Xanthosine + Orthophosphate <=> Xanthine + alpha-D-Ribose 1-phosphate (R02297, EC 2.4.2.1). Catalysed by purine-nucleoside phosphorylase: punA.
- dGTP <=> dGMP. dGTP + H2O <=> dGMP + Diphosphate (R01855, EC 3.6.1.-). Catalysed by XTP/dITP diphosphohydrolase: DDD_3392.
- dGTP <=> Deoxyguanosine. dGTP + H2O <=> Deoxyguanosine + Triphosphate (R01856, EC 3.1.5.1). Catalysed by dGTPase: DDD_1778.
- Deoxyguanosine <=> dGMP. dGMP + H2O <=> Deoxyguanosine + Orthophosphate (R01968, EC 3.1.3.5). Catalysed by 5'-nucleotidase: DDD_3603; 5'/3'-nucleotidase: surE.
- Deoxyguanosine <=> Guanine. Deoxyguanosine + Orthophosphate <=> Guanine + 2-Deoxy-D-ribose 1-phosphate (R01969, EC 2.4.2.1). Catalysed by purine-nucleoside phosphorylase: punA.
- Dihydrofolate <=> Folate. Dihydrofolate + NAD+ <=> Folate + NADH + H+ (R02235, EC 1.5.1.3). Catalysed by dihydrofolate reductase: dfrA.
- Folate <=> Tetrahydrofolate. Tetrahydrofolate + 2 NAD+ <=> Folate + 2 NADH + 2 H+ (R00937, EC 1.5.1.3). Catalysed by dihydrofolate reductase: dfrA.
- Folinic acid <=> 5,10-Methenyltetrahydrofolate. ATP + Folinic acid + H+ <=> ADP + Orthophosphate + 5,10-Methenyltetrahydrofolate (R02301, EC 6.3.3.2). Catalysed by 5-formyltetrahydrofolate cyclo-ligase: ygfA (DDD_1122).
- Tetrahydrofolate <=> 10-Formyltetrahydrofolate. L-Methionyl-tRNA + 10-Formyltetrahydrofolate <=> Tetrahydrofolate + N-Formylmethionyl-tRNA (R03940, EC 2.1.2.9). Catalysed by methionyl-tRNA formyltransferase: fmt (DDD_2845), DDD_3535.
- Tetrahydrofolate <=> 5,10-Methenyltetrahydrofolate. 5'-Phosphoribosylglycinamide + 5,10-Methenyltetrahydrofolate + H2O <=> 5'-Phosphoribosyl-N-formylglycinamide + Tetrahydrofolate (R04326, EC 2.1.2.2). Catalysed by phosphoribosylglycinamide formyltransferase 1: purN.
- Folate <=> Tetrahydrofolate. Tetrahydrofolate + 2 NADP+ <=> Folate + 2 NADPH + 2 H+ (R00940, EC 1.5.1.3). Catalysed by dihydrofolate reductase: dfrA.
- Dihydrofolate <=> Folate. Dihydrofolate + NADP+ <=> Folate + NADPH + H+ (R02236, EC 1.5.1.3). Catalysed by dihydrofolate reductase: dfrA.
- Thiosulfate <=> Sulfite. Thiosulfate + Cyanide ion <=> Sulfite + Thiocyanate (R01931, EC 2.8.1.1). Catalysed by thiosulfate sulfurtransferase: DDD_0641.
- Adenosine <=> Adenine. Adenosine + Orthophosphate <=> Adenine + alpha-D-Ribose 1-phosphate (R01561, EC 2.4.2.1). Catalysed by purine-nucleoside phosphorylase: punA.
- AMP <=> Adenine. AMP + Diphosphate <=> Adenine + 5-Phospho-alpha-D-ribose 1-diphosphate (R00190, EC 2.4.2.7). Catalysed by adenine phosphoribosyltransferase: DDD_0177.
- ATP <=> 3',5'-Cyclic AMP. ATP <=> 3',5'-Cyclic AMP + Diphosphate (R00089, EC 4.6.1.1). Catalysed by adenylate cyclase: DDD_1280.
- dATP <=> dADP. dATP + Pyruvate <=> dADP + Phosphoenolpyruvate (R01138, EC 2.7.1.40). Catalysed by pyruvate kinase: pyk.
- dADP <=> dAMP. ATP + dAMP <=> ADP + dADP (R01547, EC 2.7.4.3). Catalysed by adenylate kinase: adk.
- dAMP <=> Deoxyadenosine. dAMP + H2O <=> Deoxyadenosine + Orthophosphate (R02088, EC 3.1.3.5). Catalysed by 5'-nucleotidase: DDD_3603; 5'/3'-nucleotidase: surE.
- Deoxyadenosine <=> Adenine. Deoxyadenosine + Orthophosphate <=> Adenine + 2-Deoxy-D-ribose 1-phosphate (R02557, EC 2.4.2.1). Catalysed by purine-nucleoside phosphorylase: punA.
- dAMP <=> Deoxyadenosine. ATP + Deoxyadenosine <=> ADP + dAMP (R02089, EC 2.7.1.76). Catalysed by deoxyadenosine/deoxycytidine kinase: dnk (DDD_1496).
- L-Methionine <=> Methanethiol. L-Methionine + H2O <=> Methanethiol + Ammonia + 2-Oxobutanoate (R00654, EC 4.4.1.11). Catalysed by methionine-gamma-lyase: DDD_1693.
- L-Methionine <=> L-Methionine S-oxide. L-Methionine + Thioredoxin disulfide + H2O <=> L-Methionine S-oxide + Thioredoxin (R02025, EC 1.8.4.14). Catalysed by L-methionine (R)-S-oxide reductase: DDD_0879.
- Cob(I)yrinate a,c diamide <=> Adenosyl cobyrinate a,c diamide. Cob(I)yrinate a,c diamide + ATP <=> Adenosyl cobyrinate a,c diamide + Triphosphate (R05220, EC 2.5.1.17). Catalysed by cob(I)alamin adenosyltransferase: DDD_0055.
- 1-(5'-Phosphoribosyl)-5-amino-4-imidazolecarboxamide <=> 5-Amino-4-imidazolecarboxyamide. 1-(5'-Phosphoribosyl)-5-amino-4-imidazolecarboxamide + Diphosphate <=> 5-Amino-4-imidazolecarboxyamide + 5-Phospho-alpha-D-ribose 1-diphosphate (R04378, EC 2.4.2.7). Catalysed by adenine phosphoribosyltransferase: DDD_0177.
- Hypoxanthine <=> Deoxyinosine. Deoxyinosine + Orthophosphate <=> Hypoxanthine + 2-Deoxy-D-ribose 1-phosphate (R02748, EC 2.4.2.1). Catalysed by purine-nucleoside phosphorylase: punA.
- Dimethylallyl diphosphate <=> tRNA containing 6-isopentenyladenosine. Dimethylallyl diphosphate + tRNA adenine <=> Diphosphate + tRNA containing 6-isopentenyladenosine (R01122, EC 2.5.1.75). Catalysed by tRNA dimethylallyltransferase: miaA (DDD_3585).
- 3-Methyl-2-oxobutanoic acid <=> L-Valine. L-Valine + H2O + NAD+ <=> 3-Methyl-2-oxobutanoic acid + Ammonia + NADH + H+ (R01434, EC 1.4.1.9). Catalysed by leucine dehydrogenase: DDD_0408.
- 3-Methyl-2-oxobutanoic acid <=> [Dihydrolipoyllysine-residue (2-methylpropanoyl)transferase] S-(2-methylpropanoyl)dihydrolipoyllysine. 3-Methyl-2-oxobutanoic acid + Enzyme N6-(lipoyl)lysine <=> [Dihydrolipoyllysine-residue (2-methylpropanoyl)transferase] S-(2-methylpropanoyl)dihydrolipoyllysine + CO2 (R01701, EC 1.2.4.4). Catalysed by 2-oxoisovalerate dehydrogenase E1 component: DDD_2200, DDD_3159.
- 2-Oxobutanoate <=> 2-(alpha-Hydroxypropyl)thiamine diphosphate. 2-Oxobutanoate + Thiamin diphosphate <=> 2-(alpha-Hydroxypropyl)thiamine diphosphate + CO2 (R10996, EC 1.2.4.4). Catalysed by 2-oxoisovalerate dehydrogenase E1 component: DDD_2200, DDD_3159.
- 2-(alpha-Hydroxypropyl)thiamine diphosphate <=> Enzyme N6-(S-propyldihydrolipoyl)lysine. 2-(alpha-Hydroxypropyl)thiamine diphosphate + Enzyme N6-(lipoyl)lysine <=> Enzyme N6-(S-propyldihydrolipoyl)lysine + Thiamin diphosphate (R10997, EC 1.2.4.4). Catalysed by 2-oxoisovalerate dehydrogenase E1 component: DDD_2200, DDD_3159.
- (S)-3-Methyl-2-oxopentanoic acid <=> L-Isoleucine. L-Isoleucine + NAD+ + H2O <=> (S)-3-Methyl-2-oxopentanoic acid + Ammonia + NADH + H+ (R02196, EC 1.4.1.9). Catalysed by leucine dehydrogenase: DDD_0408.
- (S)-3-Methyl-2-oxopentanoic acid <=> [Dihydrolipoyllysine-residue (2-methylpropanoyl)transferase] S-(2-methylbutanoyl)dihydrolipoyllysine. (S)-3-Methyl-2-oxopentanoic acid + Enzyme N6-(lipoyl)lysine <=> [Dihydrolipoyllysine-residue (2-methylpropanoyl)transferase] S-(2-methylbutanoyl)dihydrolipoyllysine + CO2 (R04225, EC 1.2.4.4). Catalysed by 2-oxoisovalerate dehydrogenase E1 component: DDD_2200, DDD_3159.
- D-Fructose 1-phosphate <=> Glycerone phosphate. D-Fructose 1-phosphate <=> Glycerone phosphate + D-Glyceraldehyde (R02568, EC 4.1.2.13). Catalysed by fructose-bisphosphate aldolase, class II: fbaA.
- alpha-D-Glucose <=> Dextrin. Dextrin + H2O <=> D-Glucose + Dextrin (R01791, EC 3.2.1.3). Catalysed by glucan 1,4-alpha-glucosidase: susB (DDD_0980).
- CTP <=> CMP. CTP + H2O <=> CMP + Diphosphate (R00515, EC 3.6.1.-). Catalysed by nucleoside triphosphate pyrophosphatase: maf (DDD_3384).
- CMP <=> Cytidine. CMP + H2O <=> Cytidine + Orthophosphate (R00511, EC 3.1.3.5). Catalysed by 5'-nucleotidase: DDD_3603; 5'/3'-nucleotidase: surE.
- Cytidine <=> Uridine. Cytidine + H2O <=> Uridine + Ammonia (R01878, EC 3.5.4.5). Catalysed by cytidine deaminase: cdd (DDD_2014).
- CMP <=> Cytidine. ATP + Cytidine <=> ADP + CMP (R00513, EC 2.7.1.48). Catalysed by uridine kinase: udk (DDD_3353).
- CMP <=> Cytidine. UTP + Cytidine <=> UDP + CMP (R00516). Catalysed by uridine kinase: udk.
- CMP <=> Cytidine. GTP + Cytidine <=> GDP + CMP (R00517, EC 2.7.1.48). Catalysed by uridine kinase: udk.
- CMP <=> Cytidine. dATP + Cytidine <=> dADP + CMP (R01548). Catalysed by uridine kinase: udk.
- CMP <=> Cytidine. dGTP + Cytidine <=> dGDP + CMP (R02091). Catalysed by uridine kinase: udk.
- CMP <=> Cytidine. dCTP + Cytidine <=> dCDP + CMP (R02371). Catalysed by uridine kinase: udk.
- CMP <=> Cytidine. dUTP + Cytidine <=> dUDP + CMP (R02372). Catalysed by uridine kinase: udk.
- CDP <=> CMP. ATP + CMP <=> ADP + CDP (R00512, EC 2.7.4.25). Catalysed by CMP/dCMP kinase: DDD_2678.
- dUMP <=> dCMP. dCMP + H2O <=> dUMP + Ammonia (R01663, EC 3.5.4.12). Catalysed by dCMP deaminase: DDD_1918.
- L-Serine <=> Dehydroalanine. L-Serine <=> Dehydroalanine + H2O (R00590, EC 4.3.1.17). Catalysed by L-serine dehydratase: DDD_2733.
- L-Serine <=> L-Cysteine. L-Serine + Hydrogen sulfide <=> L-Cysteine + H2O (R00891, EC 4.2.1.22). Catalysed by cystathionine beta-synthase: DDD_2061, DDD_3497.
- L-Serine <=> 5,10-Methylenetetrahydromethanopterin. L-Serine + 5,6,7,8-Tetrahydromethanopterin <=> 5,10-Methylenetetrahydromethanopterin + Glycine + H2O (R09099, EC 2.1.2.1). Catalysed by glycine hydroxymethyltransferase: glyA.
- Chitobiose <=> N-Acetyl-D-glucosamine. Chitobiose + H2O <=> 2 N-Acetyl-D-glucosamine (R00022, EC 3.2.1.52). Catalysed by beta-N-acetylhexosaminidase: DDD_3087; hexosaminidase: DDD_3609.
- Uroporphyrinogen I <=> Coproporphyrinogen I. Uroporphyrinogen I <=> Coproporphyrinogen I + 4 CO2 (R04972, EC 4.1.1.37). Catalysed by uroporphyrinogen decarboxylase: hemE.
- Protoporphyrin <=> Magnesium protoporphyrin. ATP + Protoporphyrin + Magnesium cation + H2O <=> ADP + Orthophosphate + Magnesium protoporphyrin + 2 H+ (R03877, EC 6.6.1.1). Catalysed by magnesium chelatase subunit I: DDD_0258.
- Heme <=> Heme O. Heme + H2O + trans,trans-Farnesyl diphosphate <=> Heme O + Diphosphate (R07411, EC 2.5.1.141). Catalysed by heme o synthase: ctaB (DDD_1602).
- Heme O <=> Heme A. Heme O + H2O + 2 Acceptor <=> Heme A + 2 Reduced acceptor (R07412, EC 1.17.99.9). Catalysed by heme a synthase: ctaA (DDD_2670).
- Hydroxyproline <=> L-1-Pyrroline-3-hydroxy-5-carboxylate. Hydroxyproline + NAD+ <=> L-1-Pyrroline-3-hydroxy-5-carboxylate + NADH + H+ (R03291, EC 1.5.1.2). Catalysed by pyrroline-5-carboxylate reductase: proC.
- Hydroxyproline <=> L-1-Pyrroline-3-hydroxy-5-carboxylate. Hydroxyproline + NADP+ <=> L-1-Pyrroline-3-hydroxy-5-carboxylate + NADPH + H+ (R03293, EC 1.5.1.2). Catalysed by pyrroline-5-carboxylate reductase: proC.
- alpha-D-Ribose 1-phosphate <=> D-Ribose 5-phosphate (R01057, EC 5.4.2.2). Catalysed by phosphoglucomutase: DDD_3247.
- UMP <=> UTP. UTP + H2O <=> UMP + Diphosphate (R00662, EC 3.6.1.-). Catalysed by nucleoside triphosphate pyrophosphatase: maf.
- UMP <=> Uridine. UMP + H2O <=> Uridine + Orthophosphate (R00963, EC 3.1.3.5). Catalysed by 5'-nucleotidase: DDD_3603; 5'/3'-nucleotidase: surE.
- UMP <=> Uracil. UMP + Diphosphate <=> Uracil + 5-Phospho-alpha-D-ribose 1-diphosphate (R00966, EC 2.4.2.9). Catalysed by pyrimidine operon attenuation protein / uracil phosphoribosyltransferase: DDD_2400, pyrR (DDD_3310).
- UMP <=> Uridine. UTP + Uridine <=> UDP + UMP (R00967). Catalysed by uridine kinase: udk.
- UMP <=> Uridine. GTP + Uridine <=> GDP + UMP (R00968, EC 2.7.1.48). Catalysed by uridine kinase: udk.
- UMP <=> Uridine. ITP + Uridine <=> IDP + UMP (R00970). Catalysed by uridine kinase: udk.
- UMP <=> Uridine. dGTP + Uridine <=> dGDP + UMP (R01880). Catalysed by uridine kinase: udk.
- UMP <=> Uridine. dTTP + Uridine <=> dTDP + UMP (R02097). Catalysed by uridine kinase: udk.
- UMP <=> Uridine. dCTP + Uridine <=> dCDP + UMP (R02327). Catalysed by uridine kinase: udk.
- UMP <=> Uridine. dUTP + Uridine <=> dUDP + UMP (R02332). Catalysed by uridine kinase: udk.
- Thiamin diphosphate <=> Thiamin monophosphate. Thiamin diphosphate + H2O <=> Thiamin monophosphate + Orthophosphate (R00615, EC 3.6.1.-). Catalysed by ribosome biogenesis GTPase / thiamine phosphate phosphatase: engC.
- Thiamin diphosphate <=> Thiamin triphosphate. Thiamin diphosphate + ADP <=> Thiamin triphosphate + AMP (R11319, EC 2.7.4.3). Catalysed by adenylate kinase: adk.
- 2-Polyprenyl-6-methoxy-1,4-benzoquinone <=> 2-Polyprenyl-3-methyl-6-methoxy-1,4-benzoquinone. 2-Polyprenyl-6-methoxy-1,4-benzoquinone + S-Adenosyl-L-methionine <=> 2-Polyprenyl-3-methyl-6-methoxy-1,4-benzoquinone + S-Adenosyl-L-homocysteine (R08774). Catalysed by demethylmenaquinone methyltransferase / 2-methoxy-6-polyprenyl-1,4-benzoquinol methylase: ubiE.
- meso-2,6-Diaminoheptanedioate <=> UDP-N-acetylmuramoyl-L-alanyl-gamma-D-glutamyl-meso-2,6-diaminopimelate. ATP + UDP-N-acetylmuramoyl-L-alanyl-D-glutamate + meso-2,6-Diaminoheptanedioate <=> ADP + Orthophosphate + UDP-N-acetylmuramoyl-L-alanyl-gamma-D-glutamyl-meso-2,6-diaminopimelate (R02788, EC 6.3.2.13). Catalysed by UDP-N-acetylmuramoyl-L-alanyl-D-glutamate--2,6-diaminopimelate ligase: murE (DDD_0802).
- UDP-N-acetylmuramoyl-L-alanyl-gamma-D-glutamyl-meso-2,6-diaminopimelate <=> UDP-N-acetylmuramoyl-L-alanyl-D-glutamyl-6-carboxy-L-lysyl-D-alanyl-D-alanine. ATP + UDP-N-acetylmuramoyl-L-alanyl-gamma-D-glutamyl-meso-2,6-diaminopimelate + D-Alanyl-D-alanine <=> ADP + Orthophosphate + UDP-N-acetylmuramoyl-L-alanyl-D-glutamyl-6-carboxy-L-lysyl-D-alanyl-D-alanine (R04617, EC 6.3.2.10). Catalysed by UDP-N-acetylmuramoyl-tripeptide--D-alanyl-D-alanine ligase: murF (DDD_2010).
- UDP-N-acetylmuramoyl-L-alanyl-D-glutamyl-6-carboxy-L-lysyl-D-alanyl-D-alanine <=> Undecaprenyl-diphospho-N-acetylmuramoyl-L-alanyl-D-glutamyl-meso-2,6-diaminopimeloyl-D-alanyl-D-alanine. UDP-N-acetylmuramoyl-L-alanyl-D-glutamyl-6-carboxy-L-lysyl-D-alanyl-D-alanine + di-trans,poly-cis-Undecaprenyl phosphate <=> UMP + Undecaprenyl-diphospho-N-acetylmuramoyl-L-alanyl-D-glutamyl-meso-2,6-diaminopimeloyl-D-alanyl-D-alanine (R05630, EC 2.7.8.13). Catalysed by phospho-N-acetylmuramoyl-pentapeptide-transferase: mraY (DDD_0801).
- Undecaprenyl-diphospho-N-acetylmuramoyl-L-alanyl-D-glutamyl-meso-2,6-diaminopimeloyl-D-alanyl-D-alanine <=> Undecaprenyl-diphospho-N-acetylmuramoyl-(N-acetylglucosamine)-L-alanyl-D-glutamyl-meso-2,6-diaminopimeloyl-D-alanyl-D-alanine. Undecaprenyl-diphospho-N-acetylmuramoyl-L-alanyl-D-glutamyl-meso-2,6-diaminopimeloyl-D-alanyl-D-alanine + UDP-N-acetyl-alpha-D-glucosamine <=> Undecaprenyl-diphospho-N-acetylmuramoyl-(N-acetylglucosamine)-L-alanyl-D-glutamyl-meso-2,6-diaminopimeloyl-D-alanyl-D-alanine + UDP (R05032, EC 2.4.1.227). Catalysed by UDP-N-acetylglucosamine--N-acetylmuramyl-(pentapeptide) pyrophosphoryl-undecaprenol N-acetylglucosamine transferase: murG (DDD_0798).
- Sucrose <=> D-Glucose + D-Fructose. Sucrose + H2O <=> D-Fructose + D-Glucose (R00801, EC 3.2.1.20). Catalysed by alpha-glucosidase: DDD_0786.
- Cellobiose <=> D-Glucose. Cellobiose + H2O <=> 2 D-Glucose (R00306, EC 3.2.1.21). Catalysed by beta-glucosidase: DDD_2367.
- Cellodextrin <=> Cellobiose. Cellodextrin + (n-2) H2O <=> (n-2) D-Glucose + Cellobiose (R02887, EC 3.2.1.21). Catalysed by beta-glucosidase: DDD_2367.
- 1,3-beta-D-Glucan <=> D-Glucose. 1,3-beta-D-Glucan + H2O <=> D-Glucose + 1,3-beta-D-Glucan (R00308, EC 3.2.1.58). Catalysed by glucan 1,3-beta-glucosidase: DDD_2365.
- beta-D-Glucoside <=> D-Glucose. beta-D-Glucoside + H2O <=> D-Glucose + ROH (R03527, EC 3.2.1.21). Catalysed by beta-glucosidase: DDD_2367.
- D-Glucuronolactone <=> D-Glucarate. D-Glucuronolactone + NAD+ + 2 H2O <=> D-Glucarate + NADH + H+ (R02957, EC 1.2.1.3). Catalysed by aldehyde dehydrogenase (NAD+): DDD_2916.
- Indole-3-acetaldehyde <=> Indole-3-acetate. Indole-3-acetaldehyde + NAD+ + H2O <=> Indole-3-acetate + NADH + H+ (R02678, EC 1.2.1.3). Catalysed by aldehyde dehydrogenase (NAD+): DDD_2916.
- (Indol-3-yl)acetamide <=> Indole-3-acetate. (Indol-3-yl)acetamide + H2O <=> Indole-3-acetate + Ammonia (R03096, EC 3.5.1.4). Catalysed by amidase: gatA.
- 3-Indoleacetonitrile <=> Indole-3-acetate. 3-Indoleacetonitrile + 2 H2O <=> Indole-3-acetate + Ammonia (R03093, EC 3.5.5.1). Catalysed by nitrilase: DDD_1992.
- Phenylacetyl-CoA <=> Phenylacetic acid. Phenylacetyl-CoA + H2O <=> Phenylacetic acid + CoA (R09840, EC 3.1.2.-). Catalysed by acyl-CoA thioesterase: paaD (DDD_2184).
- L-Formylkynurenine <=> Formylanthranilate. L-Formylkynurenine + H2O <=> Formylanthranilate + L-Alanine (R03936, EC 3.7.1.3). Catalysed by kynureninase: DDD_1885.
- Anthranilate <=> L-Kynurenine. L-Kynurenine + H2O <=> Anthranilate + L-Alanine (R00987, EC 3.7.1.3). Catalysed by kynureninase: DDD_1885.
- 3-Hydroxyanthranilate <=> Cinnavalininate. 2 3-Hydroxyanthranilate + 4 Oxygen <=> Cinnavalininate + 2 Superoxide + 2 Hydrogen peroxide + 2 H+ (R02670, EC 1.11.1.21). Catalysed by catalase-peroxidase: cpeB.
- Nicotinate D-ribonucleotide <=> Nicotinate D-ribonucleoside. Nicotinate D-ribonucleotide + H2O <=> Nicotinate D-ribonucleoside + Orthophosphate (R03346, EC 3.1.3.5). Catalysed by 5'-nucleotidase: DDD_3603; 5'/3'-nucleotidase: surE.
- Nicotinate D-ribonucleoside <=> Nicotinate. Nicotinate D-ribonucleoside + Orthophosphate <=> Nicotinate + alpha-D-Ribose 1-phosphate + H+ (R02295, EC 2.4.2.1). Catalysed by purine-nucleoside phosphorylase: punA.
- NAD+ <=> NADP+. ATP + NAD+ <=> ADP + NADP+ (R00104, EC 2.7.1.23). Catalysed by NAD+ kinase: ppnK (DDD_1623).
- NAD+ <=> Nicotinamide. NAD+ + Histone N6-acetyl-L-lysine + H2O <=> Nicotinamide + Histone-L-lysine + O-Acetyl-ADP-ribose + H+ (R10633, EC 2.3.1.286). Catalysed by NAD-dependent protein deacetylase/lipoamidase: npdA (DDD_2435).
- NAD+ <=> Nicotinamide. NAD+ + Protein N6-acetyl-L-lysine + H2O <=> Nicotinamide + Protein lysine + O-Acetyl-ADP-ribose + H+ (R10634, EC 2.3.1.286). Catalysed by NAD-dependent protein deacetylase/lipoamidase: npdA.
- dGDP <=> dGTP. dGTP + Pyruvate <=> dGDP + Phosphoenolpyruvate (R01858, EC 2.7.1.40). Catalysed by pyruvate kinase: pyk.
- dGDP <=> dGMP. ATP + dGMP <=> ADP + dGDP (R02090, EC 2.7.4.8). Catalysed by guanylate kinase: DDD_1659.
- dCDP <=> dCMP. ATP + dCMP <=> ADP + dCDP (R01665, EC 2.7.4.25). Catalysed by CMP/dCMP kinase: DDD_2678.
- 4-Methyl-2-oxopentanoate <=> L-Leucine. L-Leucine + H2O + NAD+ <=> 4-Methyl-2-oxopentanoate + Ammonia + NADH + H+ (R01088, EC 1.4.1.9). Catalysed by leucine dehydrogenase: DDD_0408.
- Links Enzyme N6-(lipoyl)lysine + 4-Methyl-2-oxopentanoate and [Dihydrolipoyllysine-residue (2-methylpropanoyl)transferase] S-(3-methylbutanoyl)dihydrolipoyllysine. 4-Methyl-2-oxopentanoate + Enzyme N6-(lipoyl)lysine <=> [Dihydrolipoyllysine-residue (2-methylpropanoyl)transferase] S-(3-methylbutanoyl)dihydrolipoyllysine + CO2 (R01702, EC 1.2.4.4). Catalysed by 2-oxoisovalerate dehydrogenase E1 component: DDD_2200, DDD_3159.
- (Alginate)n <=> Oligouronide with 4-deoxy-alpha-L-erythro-hex-4-enopyranuronosyl group (R03706, EC 4.2.2.3). Catalysed by poly(beta-D-mannuronate) lyase: DDD_0327, DDD_0353.
- L-Alanine <=> Pyruvate. L-Alanine + NAD+ + H2O <=> Pyruvate + Ammonia + NADH + H+ (R00396, EC 1.4.1.1). Catalysed by alanine dehydrogenase: DDD_2737, ald (DDD_2872).
- L-Alanine <=> D-Alanine (R00401, EC 5.1.1.1). Catalysed by alanine racemase: alr (DDD_1332).
- 4-Guanidinobutanamide <=> 4-Guanidinobutanoate. 4-Guanidinobutanamide + H2O <=> 4-Guanidinobutanoate + Ammonia (R03180, EC 3.5.1.4). Catalysed by amidase: gatA.
- Indole <=> L-Tryptophan. L-Serine + Indole <=> L-Tryptophan + H2O (R00674, EC 4.2.1.20). Catalysed by tryptophan synthase alpha chain: trpA; tryptophan synthase beta chain: trpB.
- Pyridoxal phosphate <=> Pyridoxamine phosphate. Pyridoxamine phosphate + H2O + Oxygen <=> Pyridoxal phosphate + Ammonia + Hydrogen peroxide (R00277, EC 1.4.3.5). Catalysed by pyridoxamine 5'-phosphate oxidase: pdxH, DDD_3617.
- D-Glucono-1,5-lactone <=> D-Glucose. D-Glucose + Quinone <=> D-Glucono-1,5-lactone + Hydroquinone (R00305, EC 1.1.5.9). Catalysed by glucose dehydrogenase: DDD_3127.
- Thymidine <=> dTMP. ATP + Thymidine <=> ADP + dTMP (R01567, EC 2.7.1.21). Catalysed by thymidine kinase: tdk (DDD_1333).
- dTTP <=> dTMP. dTTP + H2O <=> dTMP + Diphosphate (R11323, EC 3.6.1.-). Catalysed by nucleoside triphosphate pyrophosphatase: maf.
- Thymidine <=> dTMP. dTMP + H2O <=> Thymidine + Orthophosphate (R01569, EC 3.1.3.5). Catalysed by 5'-nucleotidase: DDD_3603; 5'/3'-nucleotidase: surE.
